Reactions with no subsystem in Xanthomonas campestris pv. campestris (strain B100) (part 3 of 6)
Subsystem of Path2Models BMID000000141117, a genome-scale metabolic model of Xanthomonas campestris pv. campestris (strain B100). It holds 902 reactions and 671 genes.

296. MNXR63937_i
   S-adenosyl-L-homocysteine + a protein containing methylthiolated aspartate ⇌ S-adenosyl-L-methionine + protein polypeptide chain  (intracellular)
   Genes: MetaCyc_GHW4_1623_MONOMER

297. MNXR61742_i, EC 3.4.11.15, 3.4.11.20, 3.4.11.21, 3.4.11.3, 3.4.11.6, 3.4.18.1, 3.4.21.-, 3.4.21.1, 3.4.21.10, 3.4.21.100, 3.4.21.102, 3.4.21.103, 3.4.21.106, 3.4.21.107, 3.4.21.108, 3.4.21.109, 3.4.21.112, 3.4.21.117, 3.4.21.118, 3.4.21.12, 3.4.21.19, 3.4.21.2, 3.4.21.20, 3.4.21.25, 3.4.21.26, 3.4.21.3, 3.4.21.34, 3.4.21.35, 3.4.21.36, 3.4.21.37, 3.4.21.39, 3.4.21.4, 3.4.21.48, 3.4.21.49, 3.4.21.50, 3.4.21.53, 3.4.21.57, 3.4.21.59, 3.4.21.61, 3.4.21.62, 3.4.21.63, 3.4.21.64, 3.4.21.65, 3.4.21.66, 3.4.21.67, 3.4.21.70, 3.4.21.71, 3.4.21.76, 3.4.21.78, 3.4.21.79, 3.4.21.80, 3.4.21.81, 3.4.21.82, 3.4.21.90, 3.4.21.91, 3.4.21.92, 3.4.21.93, 3.4.21.94, 3.4.21.96, 3.4.21.97, 3.4.21.99, 3.4.22.1, 3.4.22.10, 3.4.22.15, 3.4.22.16, 3.4.22.2, 3.4.22.25, 3.4.22.27, 3.4.22.3, 3.4.22.30, 3.4.22.31, 3.4.22.32, 3.4.22.33, 3.4.22.34, 3.4.22.35, 3.4.22.37, 3.4.22.38, 3.4.22.39, 3.4.22.41, 3.4.22.42, 3.4.22.43, 3.4.22.44, 3.4.22.46, 3.4.22.47, 3.4.22.48, 3.4.22.50, 3.4.22.51, 3.4.22.52, 3.4.22.6, 3.4.22.67, 3.4.22.7, 3.4.22.8, 3.4.23.1, 3.4.23.12, 3.4.23.16, 3.4.23.18, 3.4.23.19, 3.4.23.2, 3.4.23.20, 3.4.23.21, 3.4.23.22, 3.4.23.23, 3.4.23.24, 3.4.23.25, 3.4.23.26, 3.4.23.28, 3.4.23.29, 3.4.23.3, 3.4.23.30, 3.4.23.31, 3.4.23.32, 3.4.23.34, 3.4.23.40, 3.4.23.41, 3.4.23.42, 3.4.23.44, 3.4.23.47, 3.4.23.49, 3.4.23.5, 3.4.24.1, 3.4.24.11, 3.4.24.12, 3.4.24.15, 3.4.24.17, 3.4.24.18, 3.4.24.20, 3.4.24.21, 3.4.24.22, 3.4.24.23, 3.4.24.24, 3.4.24.25, 3.4.24.26, 3.4.24.27, 3.4.24.28, 3.4.24.29, 3.4.24.30, 3.4.24.31, 3.4.24.33, 3.4.24.34, 3.4.24.35, 3.4.24.36, 3.4.24.37, 3.4.24.38, 3.4.24.39, 3.4.24.40, 3.4.24.41, 3.4.24.42, 3.4.24.43, 3.4.24.44, 3.4.24.45, 3.4.24.46, 3.4.24.47, 3.4.24.48, 3.4.24.49, 3.4.24.50, 3.4.24.51, 3.4.24.52, 3.4.24.53, 3.4.24.54, 3.4.24.6, 3.4.24.60, 3.4.24.61, 3.4.24.62, 3.4.24.63, 3.4.24.65, 3.4.24.66, 3.4.24.67, 3.4.24.69, 3.4.24.72, 3.4.24.73, 3.4.24.74, 3.4.24.78, 3.4.24.81, 3.4.24.83, 3.4.24.85, 3.4.25.1, 5.3.4.1
   protein polypeptide chain ⇌ a peptide  (intracellular)
   Genes: MetaCyc_GHW4_3784_MONOMER or MetaCyc_GHW4_4097_MONOMER or MetaCyc_GHW4_24_MONOMER or MetaCyc_GHW4_760_MONOMER or MetaCyc_GHW4_4183_MONOMER or MetaCyc_GHW4_725_MONOMER or MetaCyc_GHW4_716_MONOMER or MetaCyc_GHW4_268_MONOMER or MetaCyc_GHW4_704_MONOMER or MetaCyc_GHW4_6_MONOMER or MetaCyc_GHW4_708_MONOMER or MetaCyc_GHW4_804_MONOMER or MetaCyc_GHW4_914_MONOMER or MetaCyc_GHW4_1147_MONOMER or MetaCyc_GHW4_2313_MONOMER or MetaCyc_GHW4_3098_MONOMER or MetaCyc_GHW4_3270_MONOMER or MetaCyc_GHW4_3360_MONOMER or MetaCyc_GHW4_3361_MONOMER or MetaCyc_GHW4_4031_MONOMER or MetaCyc_GHW4_3454_MONOMER or MetaCyc_GHW4_3451_MONOMER

298. MNXR61809_i, EC 3.4.24.57
   H2O + a O-sialoglycoprotein ⇌ a peptide  (intracellular)
   Genes: MetaCyc_GHW4_1249_MONOMER or MetaCyc_GHW4_4089_MONOMER

299. MNXR61747_i, EC 3.4.11.5
   L-proline + a peptide ⇌ a L-prolyl peptide + H2O  (intracellular)
   Genes: MetaCyc_GHW4_990_MONOMER or MetaCyc_GHW4_1369_MONOMER or MetaCyc_GHW4_3598_MONOMER

300. MNXR61806_i, EC 3.4.24.32, 3.5.1.28
   H2O + peptidoglycan ⇌ N-acetylmuramate + a peptide  (intracellular)
   Genes: MetaCyc_GHW4_3444_MONOMER or MetaCyc_GHW4_1915_MONOMER or MetaCyc_GHW4_2554_MONOMER or MetaCyc_GHW4_2781_MONOMER or MetaCyc_GHW4_4077_MONOMER

301. MNXR61741_i, EC 3.4.11.-, 3.4.11.13, 3.4.11.22, 3.4.11.23
   H2O + protein polypeptide chain ⇌ an L-amino acid + a peptide  (intracellular)
   Genes: MetaCyc_GHW4_649_MONOMER or MetaCyc_GHW4_1354_MONOMER or MetaCyc_GHW4_4306_MONOMER

302. MNXR36924_i, EC 3.4.13.21
   an L-amino acid + L-aspartate(1-) ⇌ a dipetide with aspartate at N-terminal + H2O  (intracellular)
   Genes: MetaCyc_GHW4_4555_MONOMER

303. MNXR61958_i, EC 2.3.2.2
   5-L-glutamyl amino acid + a peptide ⇌ a (5-L-glutamyl)-L-peptide + an L-amino acid  (intracellular)
   Genes: MetaCyc_GHW4_893_MONOMER or MetaCyc_GHW4_1818_MONOMER

304. MNXR36926_i, EC 3.4.13.9
   L-proline + an L-amino acid ⇌ a dipeptide with proline at carboxy terminal + H2O  (intracellular)
   Genes: MetaCyc_GHW4_950_MONOMER or MetaCyc_GHW4_1790_MONOMER

305. alpha-Amino-acid-ester aminoacylhydrolase (MNXR56425_i), EC 3.1.1.43
   H2O + An alpha-amino acid ester ⇌ an L-amino acid + a primary alcohol  (intracellular)
   Genes: MetaCyc_GHW4_1980_MONOMER

306. MNXR37148_i, EC 3.8.1.5
   halide + a primary alcohol ⇌ 1-haloalkanes + H2O  (intracellular)
   Genes: MetaCyc_GHW4_238_MONOMER

307. MNXR61688_i, EC 3.2.1.139
   H2O + alpha-D-glucosiduronic acid ⇌ H(+) + a primary alcohol + D-glucuronate  (intracellular)
   Genes: MetaCyc_GHW4_4405_MONOMER

308. phosphate-monoester phosphohydrolase (MNXR56440_i), EC 3.1.3.1, 3.1.3.2
   a primary alcohol + phosphate ⇌ phosphate monoester (0) + H2O  (intracellular)
   Genes: MetaCyc_GHW4_4335_MONOMER or MetaCyc_GHW4_4341_MONOMER or MetaCyc_GHW4_4445_MONOMER or MetaCyc_GHW4_4566_MONOMER or MetaCyc_GHW4_2611_MONOMER or MetaCyc_GHW4_3677_MONOMER

309. MNXR61965_i, EC 5.3.1.12
   keto-D-fructuronate ⇌ D-glucuronate  (intracellular)
   Genes: MetaCyc_GHW4_4427_MONOMER

310. MNXR61807_i, EC 3.4.24.-, 3.4.24.55, 3.4.24.76, 3.4.24.77
   H2O + protein polypeptide chain ⇌ a peptide  (intracellular)
   Genes: MetaCyc_GHW4_6_MONOMER or MetaCyc_GHW4_708_MONOMER or MetaCyc_GHW4_804_MONOMER or MetaCyc_GHW4_914_MONOMER or MetaCyc_GHW4_3270_MONOMER or MetaCyc_GHW4_3360_MONOMER or MetaCyc_GHW4_3361_MONOMER or MetaCyc_GHW4_4031_MONOMER or MetaCyc_GHW4_686_MONOMER

311. MNXR61757_i, EC 3.4.14.5
   H2O + polypeptide ⇌ a peptide + dipeptide  (intracellular)
   Genes: MetaCyc_GHW4_4248_MONOMER or MetaCyc_GHW4_658_MONOMER

312. MNXR61756_i, EC 3.4.14.2, 3.4.14.4, 3.4.15.1, 3.4.15.4, 3.4.15.5
   H2O + oligopeptide ⇌ a peptide + dipeptide  (intracellular)
   Genes: MetaCyc_GHW4_3292_MONOMER or MetaCyc_GHW4_255_MONOMER or MetaCyc_GHW4_2947_MONOMER

313. MNXR61783_i, EC 3.4.21.83, 3.4.24.16, 3.4.24.70
   oligopeptide ⇌ a peptide  (intracellular)
   Genes: MetaCyc_GHW4_6_MONOMER or MetaCyc_GHW4_708_MONOMER or MetaCyc_GHW4_804_MONOMER or MetaCyc_GHW4_914_MONOMER or MetaCyc_GHW4_3270_MONOMER or MetaCyc_GHW4_3360_MONOMER or MetaCyc_GHW4_3361_MONOMER or MetaCyc_GHW4_4031_MONOMER or MetaCyc_GHW4_3857_MONOMER

314. MNXR61856_i, EC 3.4.19.1
   2 H(+) + an N-acylated amino acid + a peptide ⇌ an N-acylated peptide + H2O  (intracellular)
   Genes: MetaCyc_GHW4_163_MONOMER

315. MNXR61801_i, EC 3.4.23.43
   a cleaved type IV prepillin + a peptide ⇌ a type IV prepillin  (intracellular)
   Genes: MetaCyc_GHW4_1111_MONOMER

316. MNXR61744_i, EC 3.4.11.18
   H2O + a protein with N-terminal methionine ⇌ L-methionine zwitterion + a peptide  (intracellular)
   Genes: MetaCyc_GHW4_2977_MONOMER

317. MNXR63596_i, EC 1.8.4.11
   thioredoxin + a protein-L-methionine-(S)-S-oxide ⇌ thioredoxin disulfide + H2O + L-methionine zwitterion  (intracellular)
   Genes: MetaCyc_GHW4_3607_MONOMER or MetaCyc_GHW4_3924_MONOMER

318. MNXR2930_i, EC 2.1.1.10
   H(+) + 2 L-methionine zwitterion ⇌ S-methyl-L-methionine zwitterion + homocysteine zwitterion  (intracellular)
   Genes: MetaCyc_GHW4_3014_MONOMER

319. O-acetyl-L-homoserine:methanethiol 3-amino-3-carboxypropyltransferase (MNXR585_i), EC 2.5.1.49, 4.2.99.10
   H(+) + acetate + L-methionine zwitterion ⇌ methanethiol + O-acetyl-L-homoserine zwitterion  (intracellular)
   Genes: MetaCyc_GHW4_1150_MONOMER

320. RXN-14007
   1-methylthio-xylulose 5-phosphate: C6H11O7PS + 2 H(+) ⇌ 1-deoxy-D-xylulose 5-phosphate(2-) + methanethiol  (intracellular)

321. MNXR62620_i
   2 CO(2) + methanethiol + ethene ⇌ 4-methylthio-2-oxobutanoate + hydroxyl  (intracellular)

322. MNXR62621_i
   H(+) + Fe(2+) + hydrogen peroxide ⇌ Fe(3+) + H2O + hydroxyl  (intracellular)

323. MNXR62372_i
   H(+) + 8-oxo-dGTP ⇌ dGTP(3-) + hydroxyl  (intracellular)

324. MNXR62371_i
   H(+) + 8-oxo-GTP ⇌ GTP + hydroxyl  (intracellular)

325. MNXR22215_i
   2 Fe(2+) + 2 dioxygen ⇌ 2 Fe(3+) + 2 superoxide  (intracellular)

326. superoxide:superoxide oxidoreductase (MNXR4893_i), EC 1.15.1.1
   2 H(+) + 2 superoxide ⇌ hydrogen peroxide + dioxygen  (intracellular)
   Genes: MetaCyc_GHW4_214_MONOMER or MetaCyc_GHW4_215_MONOMER or MetaCyc_GHW4_427_MONOMER or MetaCyc_GHW4_1936_MONOMER

327. MNXR57227_i, EC 1.13.11.53
   H(+) + 3-(methylthio)propionate + formate + carbon monoxide ⇌ dioxygen + 1,2-dihydroxy-3-keto-5-methylthiopentene  (intracellular)
   Genes: MetaCyc_GHW4_2151_MONOMER

328. MNXR21085_i
   H(+) + 2-hydroxy-5-carboxymuconate-6-semialdehyde ⇌ 3,4-dihydroxybenzoate + dioxygen  (intracellular)

329. MNXR37809_i, EC 1.13.11.11, 1.13.11.52
   2 H(+) + dioxygen + L-tryptophan zwitterion ⇌ N-formylkynurenine  (intracellular)
   Genes: MetaCyc_GHW4_473_MONOMER

330. MNXR37029_i, EC 3.5.1.9
   H2O + N-formylkynurenine ⇌ 3 H(+) + L-kynurenine zwitterion + formate  (intracellular)
   Genes: MetaCyc_GHW4_1999_MONOMER

331. GTP 7,8-8,9-dihydrolase (MNXR2834_i), EC 3.5.4.16
   H2O + GTP ⇌ H(+) + formate + 7,8-dihydroneopterin 3'-triphosphate(4-)  (intracellular)
   Genes: MetaCyc_GHW4_2553_MONOMER or MetaCyc_GHW4_4483_MONOMER

332. MNXR20824_i, EC 3.5.4.n2
   H2O + GTP ⇌ H(+) + diphosphate(3-) + 7,8-dihydro-D-neopterin 2',3'-cyclic phosphate(1-) + formate  (intracellular)
   Genes: MetaCyc_GHW4_2553_MONOMER

333. Formyl-L-methionyl peptide amidohydrolase (MNXR7342_i), EC 3.5.1.88
   H2O + formyl-L-methionyl peptide ⇌ H(+) + formate + methionyl peptide  (intracellular)
   Genes: MetaCyc_GHW4_3754_MONOMER or MetaCyc_GHW4_4018_MONOMER

334. glycinamide ribonucleotide transformylase (MNXR2552_i), EC 2.1.2.-
   H(+) + N(2)-formyl-N(1)-(5-phospho-D-ribosyl)glycinamide(2-) + ADP + phosphate ⇌ ATP + formate + N(1)-(5-phospho-D-ribosyl)glycinamide(1-)  (intracellular)
   Genes: MetaCyc_GHW4_3269_MONOMER

335. MNXR63351_i
   2 H(+) + H2O + dioxygen + 4-Imidazolone-5-propanoate ⇌ NH4(+) + formate + 4-oxoglutaramate  (intracellular)

336. MNXR22864_i
   H2O + formyl-isoglutamine ⇌ formate + L-isoglutamine  (intracellular)

337. MNXR57577_i, EC 4.1.99.17
   3 H(+) + 5'-deoxyadenosine + formate + L-methionine zwitterion + 4-amino-2-methyl-5-phosphonatomethylpyrimidine(2-) + carbon monoxide ⇌ S-adenosyl-L-methionine + 5-amino-1-(5-phosphonato-D-ribosyl)imidazol-3-ium  (intracellular)
   Genes: MetaCyc_GHW4_897_MONOMER

338. MNXR57541_i, EC 2.1.1.221
   H(+) + S-adenosyl-L-homocysteine + N1-methylguanine9 in tRNA ⇌ guanine9 in tRNA + S-adenosyl-L-methionine  (intracellular)
   Genes: MetaCyc_GHW4_3204_MONOMER

339. MNXR57540_i, EC 2.1.1.228
   H(+) + S-adenosyl-L-homocysteine + N1-methylguanine37 in tRNA ⇌ guanine37 in tRNA + S-adenosyl-L-methionine  (intracellular)
   Genes: MetaCyc_GHW4_3204_MONOMER

340. MNXR62389_i, EC 2.1.1.197
   S-adenosyl-L-homocysteine + malonyl-CoA methyl ester ⇌ S-adenosyl-L-methionine + malonyl-CoA  (intracellular)

341. MNXR61852_i, EC 6.4.1.2
   H(+) + ADP + phosphate + malonyl-CoA ⇌ acetyl-CoA(4-) + ATP + bicarbonate  (intracellular)
   Genes: MetaCyc_GHW4_554_MONOMER or MetaCyc_GHW4_556_MONOMER or MetaCyc_GHW4_1648_MONOMER or MetaCyc_GHW4_3001_MONOMER

342. MNXR62080_i, EC 6.4.1.3
   H(+) + ADP + phosphate + (S)-methylmalonyl-CoA ⇌ ATP + bicarbonate + propanoyl-CoA  (intracellular)
   Genes: MetaCyc_GHW4_601_MONOMER

343. MNXR6776_i, EC 4.1.1.31
   oxaloacetate + phosphate ⇌ bicarbonate + phosphoenolpyruvate  (intracellular)
   Genes: MetaCyc_GHW4_3683_MONOMER

344. MNXR20175_i, EC 6.3.4.14
   H(+) + a carboxylated-biotinylated [BCCP dimer] + ADP + phosphate ⇌ ATP + bicarbonate + a biotinylated [BCCP dimer]  (intracellular)
   Genes: MetaCyc_GHW4_554_MONOMER

345. MNXR62030_i, EC 6.4.1.4
   H(+) + ADP + phosphate + 3-methylglutaconyl-CoA ⇌ ATP + bicarbonate + 3-methylcrotonyl-CoA  (intracellular)
   Genes: MetaCyc_GHW4_269_MONOMER or MetaCyc_GHW4_270_MONOMER

346. R07641 (MNXR1067_i), EC 6.3.4.16, 6.3.5.5
   2 H(+) + carbamoyl phosphate(2-) + 2 ADP + phosphate ⇌ NH4(+) + 2 ATP + bicarbonate  (intracellular)
   Genes: MetaCyc_GHW4_2174_MONOMER or MetaCyc_GHW4_2176_MONOMER

347. MNXR24226_i
   H(+) + NH4(+) ⇌ NH4(+)  (intracellular)

348. MNXR62931_i, EC 1.4.3.19
   H(+) + 2-iminoacetate + H2O ⇌ NH4(+) + glyoxylate  (intracellular)

349. MNXR3074_i, EC 4.1.3.1
   D-threo-isocitrate(3-) ⇌ succinate(2-) + glyoxylate  (intracellular)
   Genes: MetaCyc_GHW4_262_MONOMER

350. R02508 (MNXR15065_i), EC 2.5.1.48
   H(+) + succinate(2-) + cystathionine ⇌ L-cysteine zwitterion + O-succinyl-L-homoserinate(1-)  (intracellular)
   Genes: xccb100_1298

351. MNXR21031_i
   (5-hydroxyindol-3-yl)acetaldehyde + L-cysteine zwitterion ⇌ 5-hydroxyindole thiazolidine carboxylate + H2O  (intracellular)

352. MNXR61980_i, EC 2.3.1.46
   CoA + O-succinyl-L-homoserinate(1-) ⇌ L-homoserine zwitterion + succinyl-CoA  (intracellular)

353. MNXR64155_i, EC 2.8.3.5
   acetoacetate + succinyl-CoA ⇌ succinate(2-) + acetoacetyl-CoA  (intracellular)
   Genes: MetaCyc_GHW4_3813_MONOMER or MetaCyc_GHW4_3814_MONOMER

354. MNXR61623_i, EC 2.8.3.9
   acetoacetate + butanoyl-CoA ⇌ butyrate + acetoacetyl-CoA  (intracellular)

355. MNXR61851_i, EC 2.3.1.9
   CoA + acetoacetyl-CoA ⇌ 2 acetyl-CoA(4-)  (intracellular)
   Genes: MetaCyc_GHW4_395_MONOMER

356. acetyl-CoA:phosphinothricin N-acetyltransferase (MNXR8812_i), EC 2.3.1.183
   H(+) + CoA + N-acetylphosphinatothricinate(2-) ⇌ acetyl-CoA(4-) + phosphinothricin(1-)  (intracellular)
   Genes: MetaCyc_GHW4_2017_MONOMER

357. MNXR62627_i, EC 2.3.1.16
   CoA + 3-oxohexanoyl-CoA ⇌ acetyl-CoA(4-) + butanoyl-CoA  (intracellular)
   Genes: MetaCyc_GHW4_218_MONOMER or MetaCyc_GHW4_395_MONOMER or MetaCyc_GHW4_2324_MONOMER or MetaCyc_GHW4_3069_MONOMER

358. MNXR22325_i, EC 2.3.1.16
   CoA + 3,22-dioxochol-4-en-24-oyl-CoA ⇌ acetyl-CoA(4-) + 3-oxo-23,24-bisnorchol-4-en-22-oyl-CoA  (intracellular)
   Genes: MetaCyc_GHW4_218_MONOMER or MetaCyc_GHW4_395_MONOMER or MetaCyc_GHW4_2324_MONOMER or MetaCyc_GHW4_3069_MONOMER

359. (E)-Glutaconate CoA-transferase (MNXR8462_i), EC 2.8.3.12
   acetate + trans-glutaconyl-CoA ⇌ acetyl-CoA(4-) + (E)-glutaconate(2-)  (intracellular)
   Genes: MetaCyc_GHW4_393_MONOMER or MetaCyc_GHW4_394_MONOMER

360. MNXR61995_i, EC 2.3.1.16
   CoA + 3-oxo-fatty acyl-CoA(4-) ⇌ acetyl-CoA(4-) + a 2,3,4-saturated fatty acyl CoA  (intracellular)
   Genes: MetaCyc_GHW4_218_MONOMER or MetaCyc_GHW4_395_MONOMER or MetaCyc_GHW4_2324_MONOMER or MetaCyc_GHW4_3069_MONOMER

361. MNXR64209_i, EC 1.3.1.38
   H(+) + a trans-2-enoyl-CoA + NADPH ⇌ NADP(+) + a 2,3,4-saturated fatty acyl CoA  (intracellular)
   Genes: MetaCyc_GHW4_4437_MONOMER

362. MNXR64197_i, EC 3.1.2.2
   H2O + a 2,3,4-saturated fatty acyl CoA ⇌ H(+) + CoA + a 2,3,4-saturated fatty acid  (intracellular)

363. MNXR61858_i, EC 6.2.1.3
   diphosphate(3-) + AMP + a 2,3,4-saturated fatty acyl CoA ⇌ CoA + ATP + a 2,3,4-saturated fatty acid  (intracellular)
   Genes: MetaCyc_GHW4_3627_MONOMER or MetaCyc_GHW4_2191_MONOMER

364. MNXR64144_i, EC 1.2.1.-
   H2O + fatty aldehyde + NAD(+) ⇌ 2 H(+) + NADH(2-) + a 2,3,4-saturated fatty acid  (intracellular)

365. MNXR22914_i, EC 1.1.1.1
   H(+) + NADH(2-) + 3-methylthiopropanal ⇌ 3-methylthiopropanol + NAD(+)  (intracellular)
   Genes: MetaCyc_GHW4_734_MONOMER or MetaCyc_GHW4_826_MONOMER or MetaCyc_GHW4_1458_MONOMER or MetaCyc_GHW4_3977_MONOMER

366. MNXR22552_i, EC 1.1.1.-
   NADH(2-) + CO(2) + D-ribulose 5-phosphate(2-) ⇌ 6-phosphonatooxy-D-gluconate + NAD(+)  (intracellular)

367. MNXR61624_i, EC 1.2.1.-
   CoA + 4-methyl-2-oxopentanoate + NAD(+) ⇌ NADH(2-) + CO(2) + isovaleryl-CoA  (intracellular)
   Genes: MetaCyc_GHW4_470_MONOMER

368. MNXR63858_i, EC 1.3.8.4
   an oxidized electron-transfer flavoprotein + isovaleryl-CoA ⇌ a reduced electron-transfer flavoprotein + 3-methylcrotonyl-CoA  (intracellular)
   Genes: MetaCyc_GHW4_271_MONOMER

369. MNXR36760_i, EC 1.3.8.5
   an oxidized electron-transfer flavoprotein + 2-methylbutanoyl-CoA ⇌ a reduced electron-transfer flavoprotein + 2-methylbut-2-enoyl-CoA  (intracellular)

370. MNXR20180_i, EC 1.3.8.1
   crotonoyl-CoA(4-) + a reduced electron-transfer flavoprotein ⇌ an oxidized electron-transfer flavoprotein + butanoyl-CoA  (intracellular)

371. MNXR63112_i, EC 1.3.8.7
   an oxidized electron-transfer flavoprotein + decanoyl-CoA ⇌ a reduced electron-transfer flavoprotein + trans-dec-2-enoyl-CoA  (intracellular)
   Genes: MetaCyc_GHW4_1310_MONOMER or MetaCyc_GHW4_1765_MONOMER or MetaCyc_GHW4_2671_MONOMER or MetaCyc_GHW4_2819_MONOMER or MetaCyc_GHW4_3106_MONOMER

372. MNXR62459_i, EC 1.3.8.7
   an oxidized electron-transfer flavoprotein + a medium-chain 2,3,4-saturated fatty acyl CoA ⇌ a reduced electron-transfer flavoprotein + a medium-chain trans-2,3-dehydroacyl-CoA  (intracellular)
   Genes: MetaCyc_GHW4_1310_MONOMER or MetaCyc_GHW4_1765_MONOMER or MetaCyc_GHW4_2671_MONOMER or MetaCyc_GHW4_2819_MONOMER or MetaCyc_GHW4_3106_MONOMER

373. MNXR61857_i, EC 1.3.8.-
   an oxidized electron-transfer flavoprotein + a 2,3,4-saturated fatty acyl CoA ⇌ a reduced electron-transfer flavoprotein + a trans-2-enoyl-CoA  (intracellular)
   Genes: MetaCyc_GHW4_1310_MONOMER or MetaCyc_GHW4_1765_MONOMER or MetaCyc_GHW4_2671_MONOMER or MetaCyc_GHW4_2819_MONOMER or MetaCyc_GHW4_3106_MONOMER

374. MNXR20413_i, EC 1.3.8.-
   an oxidized electron-transfer flavoprotein + glutaryl-CoA(5-) ⇌ a reduced electron-transfer flavoprotein + trans-glutaconyl-CoA  (intracellular)
   Genes: MetaCyc_GHW4_2930_MONOMER

375. MNXR20414_i, EC 1.3.8.6
   CO(2) + crotonoyl-CoA(4-) + a reduced electron-transfer flavoprotein ⇌ an oxidized electron-transfer flavoprotein + glutaryl-CoA(5-)  (intracellular)
   Genes: MetaCyc_GHW4_2930_MONOMER

376. MNXR22990_i, EC 1.3.1.34
   H(+) + NADPH + a trans-2,trans-4-dienoyl-CoA ⇌ a trans-2-enoyl-CoA + NADP(+)  (intracellular)
   Genes: MetaCyc_GHW4_3498_MONOMER

377. MNXR20332_i, EC 5.3.3.8
   a cis-3-enoyl-CoA ⇌ a trans-2-enoyl-CoA  (intracellular)
   Genes: MetaCyc_GHW4_3101_MONOMER

378. MNXR62624_i, EC 1.1.1.36
   H(+) + β-ketovaleryl-CoA + NADPH ⇌ (R)-3-hydroxyvaleryl-CoA + NADP(+)  (intracellular)

379. MNXR5632_i, EC 1.1.1.-, 1.1.1.42
   H(+) + oxalatosuccinate(3-) + NADPH ⇌ D-threo-isocitrate(3-) + NADP(+)  (intracellular)
   Genes: MetaCyc_GHW4_4053_MONOMER

380. MNXR444_i, EC 4.2.1.3
   H2O + cis-aconitate(3-) ⇌ D-threo-isocitrate(3-)  (intracellular)
   Genes: MetaCyc_GHW4_2193_MONOMER or MetaCyc_GHW4_2196_MONOMER

381. RXN-14047
   citrate ⇌ D-threo-isocitrate(3-)  (intracellular)
   Genes: MetaCyc_GHW4_2193_MONOMER or MetaCyc_GHW4_2196_MONOMER

382. MNXR22202_i, EC 1.3.1.34
   NADPH + a trans-2,trans-4-dienoyl-CoA ⇌ NADP(+) + a trans-3-enoyl-CoA  (intracellular)
   Genes: MetaCyc_GHW4_3498_MONOMER

383. MNXR22954_i, EC 1.3.1.34
   H(+) + NADP(+) + a trans-3-enoyl-CoA ⇌ a 2-trans-4-cis-dienoyl-CoA + NADPH  (intracellular)
   Genes: MetaCyc_GHW4_3498_MONOMER

384. MNXR20300_i, EC 1.3.1.34
   H(+) + trans-Δ2, cis-Δ4-decadienoyl-CoA + NADPH ⇌ NADP(+) + trans-dec-2-enoyl-CoA  (intracellular)
   Genes: MetaCyc_GHW4_3498_MONOMER

385. NADPH2:quinone oxidoreductase (MNXR35716_i), EC 1.6.5.5
   a quinone + NADPH ⇌ NADP(+) + semiquinone  (intracellular)
   Genes: MetaCyc_GHW4_3696_MONOMER or MetaCyc_GHW4_3497_MONOMER

386. RXN-14014
   (4S)-4-hydroxy-2,3,4,5-tetrahydro-(2S)-dipicolinate + NADPH + H(+) ⇌ (S)-2,3,4,5-tetrahydrodipicolinate(2-) + NADP(+) + H2O  (intracellular)
   Genes: MetaCyc_GHW4_2173_MONOMER

387. MNXR7094_i, EC 1.1.1.206
   H(+) + tropiniumone + NADPH ⇌ NADP(+) + tropinium  (intracellular)
   Genes: MetaCyc_GHW4_4029_MONOMER

388. MNXR62989_i, EC 1.1.1.100
   H(+) + NADPH + 3-oxo-docosapentaenoyl-CoA ⇌ NADP(+) + 3-hydroxy-docosapentaenoyl-CoA  (intracellular)
   Genes: MetaCyc_GHW4_779_MONOMER or MetaCyc_GHW4_3408_MONOMER

389. MNXR23861_i, EC 1.1.1.100
   H(+) + NADPH + an acetoacetyl-[acp] ⇌ NADP(+) + a (R)-3-hydroxybutanoyl-[acp]  (intracellular)
   Genes: MetaCyc_GHW4_779_MONOMER or MetaCyc_GHW4_3408_MONOMER

390. MNXR20006_i, EC 4.2.1.59
   H2O + a crotonyl-[acp] ⇌ a (R)-3-hydroxybutanoyl-[acp]  (intracellular)

391. MNXR62733_i, EC 1.1.1.100
   H(+) + NADPH + 3-oxo-eicosatrienoyl-CoA ⇌ NADP(+) + 3-hydroxy-eicosatrienoyl-CoA  (intracellular)
   Genes: MetaCyc_GHW4_779_MONOMER or MetaCyc_GHW4_3408_MONOMER

392. MNXR64086_i, EC 1.1.1.100
   H(+) + a cis-delta17-3-oxo-C36:1-[acp] + NADPH ⇌ a cis-delta17-3-hydroxyC36:1-[acp] + NADP(+)  (intracellular)
   Genes: MetaCyc_GHW4_779_MONOMER or MetaCyc_GHW4_3408_MONOMER

393. MNXR23864_i, EC 1.1.1.100
   H(+) + NADPH + a 3-oxo-hexanoyl-[acp] ⇌ an (R)-3-hydroxyhexanoyl-[acp] + NADP(+)  (intracellular)
   Genes: MetaCyc_GHW4_779_MONOMER or MetaCyc_GHW4_3408_MONOMER

394. MNXR23865_i, EC 4.2.1.59
   H2O + a trans hex-2-enoyl-[acp] ⇌ an (R)-3-hydroxyhexanoyl-[acp]  (intracellular)

395. MNXR20969_i, EC 1.1.1.100
   H(+) + a 3-oxo-cis-Δ9-hexadecenoyl-[acp] + NADPH ⇌ a 3R-hydroxy cis Δ9-hexadecenoyl-[acp] + NADP(+)  (intracellular)
   Genes: MetaCyc_GHW4_779_MONOMER or MetaCyc_GHW4_3408_MONOMER

396. MNXR20970_i, EC 4.2.1.59
   a 3R-hydroxy cis Δ9-hexadecenoyl-[acp] ⇌ a trans-Δ3-cis-Δ9-hexadecenoyl-[acp] + H2O  (intracellular)

397. MNXR62742_i, EC 1.1.1.100
   H(+) + NADPH + a 3-oxo-docosapentaenoyl [acp] ⇌ NADP(+) + 3R-hydroxy-docosapentaenoyl [acp]  (intracellular)
   Genes: MetaCyc_GHW4_779_MONOMER or MetaCyc_GHW4_3408_MONOMER

398. MNXR64056_i, EC 1.1.1.100
   H(+) + a cis,cis-delta7,25-3-oxo-C44:2-[acp] + NADPH ⇌ a cis,cis-delta7,25-3-hydroxyC44:2-[acp] + NADP(+)  (intracellular)
   Genes: MetaCyc_GHW4_779_MONOMER or MetaCyc_GHW4_3408_MONOMER

399. MNXR64080_i, EC 1.1.1.100
   H(+) + a cis-delta5-3-oxo-C24:1-[acp] + NADPH ⇌ a cis-delta5-3-hydroxyC24:1-[acp] + NADP(+)  (intracellular)
   Genes: MetaCyc_GHW4_779_MONOMER or MetaCyc_GHW4_3408_MONOMER

400. MNXR23932_i, EC 1.1.1.100
   H(+) + a 3-oxo-stearoyl-[acp] + NADPH ⇌ a (R)-3-hydroxystearoyl-[acp] + NADP(+)  (intracellular)
   Genes: MetaCyc_GHW4_779_MONOMER or MetaCyc_GHW4_3408_MONOMER

401. MNXR23933_i, EC 4.2.1.59
   a trans-octadec-2-enoyl-[acp] + H2O ⇌ a (R)-3-hydroxystearoyl-[acp]  (intracellular)

402. MNXR64017_i, EC 1.1.1.100
   H(+) + a cis,cis-delta15,33-3-oxo-C52:2-[acp] + NADPH ⇌ a cis,cis-delta15,33-3-hydroxy C52:2-[acp] + NADP(+)  (intracellular)
   Genes: MetaCyc_GHW4_779_MONOMER or MetaCyc_GHW4_3408_MONOMER

403. MNXR64024_i, EC 1.1.1.100
   H(+) + a cis,cis-delta5,23-3-oxo-C42:2-[acp] + NADPH ⇌ a cis,cis-delta5,23-3-hydroxyC42:2-[acp] + NADP(+)  (intracellular)
   Genes: MetaCyc_GHW4_779_MONOMER or MetaCyc_GHW4_3408_MONOMER

404. MNXR24442_i, EC 1.1.1.100
   NADPH + a 3-oxo-behenoyl-[acp] ⇌ NADP(+) + a (R)-3-hydroxybehenoyl-[acp]  (intracellular)
   Genes: MetaCyc_GHW4_779_MONOMER or MetaCyc_GHW4_3408_MONOMER

405. MNXR19616_i, EC 1.1.1.100
   H(+) + NADPH + a 3-oxoacyl-[acp] ⇌ NADP(+) + a (3R)-3-hydroxyacyl-[acyl-carrier protein]  (intracellular)
   Genes: MetaCyc_GHW4_779_MONOMER or MetaCyc_GHW4_3408_MONOMER

406. MNXR19611_i, EC 4.2.1.59
   H2O + a trans-2-enoyl-[acyl-carrier protein] ⇌ a (3R)-3-hydroxyacyl-[acyl-carrier protein]  (intracellular)

407. MNXR21510_i, EC 1.1.1.100
   H(+) + a 3-oxo-pimelyl-[acp] methyl ester + NADPH ⇌ a 3R-hydroxypimelyl-[acp] methyl ester + NADP(+)  (intracellular)

408. MNXR21511_i, EC 4.2.1.59
   a 3R-hydroxypimelyl-[acp] methyl ester ⇌ an enoylpimelyl-[acp] methyl ester + H2O  (intracellular)

409. MNXR64040_i, EC 1.1.1.100
   H(+) + a cis,cis-delta7,19-3-oxo-C38:2-[acp] + NADPH ⇌ a cis,cis-delta7,19-3-hydroxyC38:2-[acp] + NADP(+)  (intracellular)
   Genes: MetaCyc_GHW4_779_MONOMER or MetaCyc_GHW4_3408_MONOMER

410. MNXR64074_i, EC 1.1.1.100
   H(+) + a cis,cis-delta21,39-3-oxo-C58:2-[acp] + NADPH ⇌ a cis,cis-delta21,39-3-hydroxyC58:2-[acp] + NADP(+)  (intracellular)
   Genes: MetaCyc_GHW4_779_MONOMER or MetaCyc_GHW4_3408_MONOMER

411. MNXR9994_i, EC 1.1.1.201
   H(+) + 3alpha,12alpha-dihydroxy-7-oxo-5beta-cholanate + NADPH ⇌ 7-epicholate + NADP(+)  (intracellular)

412. MNXR64085_i, EC 1.1.1.100
   H(+) + a cis,cis-delta11,29-3-oxo-C48:2-[acp] + NADPH ⇌ a cis,cis-delta11,29-3-hydroxy C48:2-[acp] + NADP(+)  (intracellular)
   Genes: MetaCyc_GHW4_779_MONOMER or MetaCyc_GHW4_3408_MONOMER

413. 12beta-hydroxysteroid:NADP+ 12-oxidoreductase (MNXR6898_i), EC 1.1.1.238
   H(+) + 3alpha,7alpha-dihydroxy-12-oxo-5beta-cholanate + NADPH ⇌ 3alpha,7alpha,12beta-trihydroxy-5beta-cholanate + NADP(+)  (intracellular)

414. 3alpha,7alpha,12alpha-trihydroxy-5beta-cholanate:NADP+ 12-oxidoreductase (MNXR7088_i), EC 1.1.1.176
   H(+) + 3alpha,7alpha-dihydroxy-12-oxo-5beta-cholanate + NADPH ⇌ cholate + NADP(+)  (intracellular)

415. 3alpha,7alpha,12alpha-Trihydroxy-5beta-cholanate:NAD+ 7-oxidoreductase (MNXR6858_i), EC 1.1.1.159
   H(+) + NADH(2-) + 3alpha,12alpha-dihydroxy-7-oxo-5beta-cholanate ⇌ cholate + NAD(+)  (intracellular)
   Genes: MetaCyc_GHW4_4029_MONOMER

416. MNXR21502_i, EC 1.1.1.-
   H(+) + NADH(2-) + 3-dehydrocholate ⇌ cholate + NAD(+)  (intracellular)
   Genes: MetaCyc_GHW4_382_MONOMER

417. MNXR21503_i
   H(+) + NADH(2-) + 3-dehydrocholate ⇌ isocholate + NAD(+)  (intracellular)

418. MNXR37719_i, EC 1.5.1.-
   5,6,7,8-tetrahydrobiopterin + NAD(+) ⇌ H(+) + NADH(2-) + 7,8-dihydrobiopterin  (intracellular)

419. MNXR37718_i, EC 4.2.1.96
   4a-hydroxytetrahydrobiopterin ⇌ H2O + 7,8-dihydrobiopterin  (intracellular)
   Genes: MetaCyc_GHW4_2431_MONOMER

420. MNXR20000_i
   H(+) + NADH(2-) + 3-oxo-deoxycholyl-CoA ⇌ deoxycholoyl-CoA(4-) + NAD(+)  (intracellular)

421. deoxycholoyl-CoA hydrolase (MNXR8744_i), EC 3.1.2.26
   H2O + deoxycholoyl-CoA(4-) ⇌ H(+) + CoA + deoxycholate  (intracellular)

422. MNXR20165_i
   H(+) + NADH(2-) + 3-oxo-Δ4-deoxycholyl-CoA ⇌ 3-oxo-deoxycholyl-CoA + NAD(+)  (intracellular)

423. MNXR20166_i
   H(+) + NADH(2-) + 3-oxo-Δ4,6-cholyl-CoA ⇌ 3-oxo-Δ4-deoxycholyl-CoA + NAD(+)  (intracellular)

424. MNXR20167_i
   H(+) + NADH(2-) + 3-oxo-Δ4-cholyl-CoA ⇌ 3-oxo-cholyl-CoA + NAD(+)  (intracellular)
   Genes: MetaCyc_GHW4_3498_MONOMER

425. MNXR61889_i, EC 1.1.1.-
   H(+) + 3-oxo-cholyl-CoA + NADPH ⇌ choloyl-CoA + NADP(+)  (intracellular)
   Genes: MetaCyc_GHW4_382_MONOMER

426. MNXR64091_i, EC 1.1.1.100
   H(+) + a cis,cis-delta19,31-3-oxo-C50:2-[acp] + NADPH ⇌ a cis,cis-delta19,31-3-hydroxyC50:2-[acp] + NADP(+)  (intracellular)
   Genes: MetaCyc_GHW4_779_MONOMER or MetaCyc_GHW4_3408_MONOMER

427. MNXR20965_i, EC 1.1.1.100
   H(+) + a 3-oxo-cis-Δ7-tetradecenoyl-[acp] + NADPH ⇌ a 3R-hydroxy cis Δ7-tetradecenoyl-[acp] + NADP(+)  (intracellular)
   Genes: MetaCyc_GHW4_779_MONOMER or MetaCyc_GHW4_3408_MONOMER

428. MNXR20966_i, EC 4.2.1.59
   a 3R-hydroxy cis Δ7-tetradecenoyl-[acp] ⇌ a trans-Δ3-cis-Δ7-tetradecenoyl-[acp] + H2O  (intracellular)

429. MNXR23892_i, EC 1.1.1.100
   H(+) + a 3-oxo-cis-vaccenoyl-[acp] + NADPH ⇌ a (R)-3-hydroxy-cis-vaccenoyl-[acp] + NADP(+)  (intracellular)

430. MNXR23893_i, EC 4.2.1.59
   a (R)-3-hydroxy-cis-vaccenoyl-[acp] ⇌ a cis-vaccen-2-enoyl-[acp] + H2O  (intracellular)

431. MNXR64031_i, EC 1.1.1.100
   H(+) + a cis,cis-delta13,25-3-oxo-C44:2-[acp] + NADPH ⇌ a cis,cis-delta13,25-3-hydroxyC44:2-[acp] + NADP(+)  (intracellular)
   Genes: MetaCyc_GHW4_779_MONOMER or MetaCyc_GHW4_3408_MONOMER

432. NADPH:quinone oxidoreductase (MNXR60400_i), EC 1.6.5.10, 1.6.5.2
   H(+) + a quinone + NADPH ⇌ a quinol + NADP(+)  (intracellular)
   Genes: MetaCyc_GHW4_3696_MONOMER

433. MNXR64012_i, EC 1.1.1.100
   H(+) + a cis-delta19-3-oxo-C38:1-[acp] + NADPH ⇌ a cis-delta19-3-hydroxyC38:1-[acp] + NADP(+)  (intracellular)

434. RXN66-482
   phytenoyl-CoA: C41H68N7O17P3S + NADPH + H(+) ⇌ phytanoyl-CoA(4-) + NADP(+)  (intracellular)
   Genes: MetaCyc_GHW4_4437_MONOMER

435. MNXR64043_i, EC 1.1.1.100
   H(+) + a cis-delta21-3-oxo-C40:1-[acp] + NADPH ⇌ a cis-delta21-3-hydroxyC40:1-[acp] + NADP(+)  (intracellular)

436. MNXR23882_i, EC 1.1.1.100
   H(+) + NADPH + a 3-oxo-palmitoyl-[acp] ⇌ an (R)-3-hydroxypalmitoyl-[acp] + NADP(+)  (intracellular)

437. MNXR20008_i, EC 4.2.1.59
   H2O + a trans hexadecenoyl-[acp] ⇌ an (R)-3-hydroxypalmitoyl-[acp]  (intracellular)

438. MNXR64021_i, EC 1.1.1.100
   H(+) + a cis-delta11-3-oxo-C30:1-[acp] + NADPH ⇌ a cis-delta11-3-hydroxyC30:1-[acp] + NADP(+)  (intracellular)

439. MNXR64035_i, EC 1.1.1.100
   H(+) + a cis-delta9-3-oxo-C28:1-[acp] + NADPH ⇌ a cis-delta9-3-hydroxyC28:1-[acp] + NADP(+)  (intracellular)

440. MNXR64079_i, EC 1.1.1.100
   H(+) + a cis,cis-delta17,29-3-oxo-C48:2-[acp] + NADPH ⇌ a cis,cis-delta17,29-3-hydroxyC48:2-[acp] + NADP(+)  (intracellular)
   Genes: MetaCyc_GHW4_779_MONOMER or MetaCyc_GHW4_3408_MONOMER

441. MNXR21506_i, EC 1.1.1.100
   H(+) + a 3-oxo-glutaryl-[acp] methyl ester + NADPH ⇌ a 3R-hydroxyglutaryl-[acp] methyl ester + NADP(+)  (intracellular)

442. MNXR21507_i, EC 4.2.1.59
   a 3R-hydroxyglutaryl-[acp] methyl ester ⇌ an enoylglutaryl-[acp] methyl ester + H2O  (intracellular)

443. MNXR21508_i, EC 1.3.1.10
   H(+) + an enoylglutaryl-[acp] methyl ester + NADPH ⇌ a glutaryl-[acp] methyl ester + NADP(+)  (intracellular)

444. MNXR37413_i, EC 2.3.1.41
   a 3-oxo-pimelyl-[acp] methyl ester + CO(2) + holo-[acyl-carrier protein] ⇌ a glutaryl-[acp] methyl ester + a malonyl-[acp]  (intracellular)
   Genes: MetaCyc_GHW4_236_MONOMER or MetaCyc_GHW4_1757_MONOMER or MetaCyc_GHW4_3406_MONOMER or MetaCyc_GHW4_3410_MONOMER or MetaCyc_GHW4_3855_MONOMER or MetaCyc_GHW4_4287_MONOMER

445. MNXR64018_i, EC 2.3.1.41
   a cis-delta19-C38:1-[acp] + a malonyl-[acp] ⇌ a cis-delta21-3-oxo-C40:1-[acp] + CO(2) + holo-[acyl-carrier protein]  (intracellular)
   Genes: MetaCyc_GHW4_236_MONOMER or MetaCyc_GHW4_1757_MONOMER or MetaCyc_GHW4_3406_MONOMER or MetaCyc_GHW4_3410_MONOMER or MetaCyc_GHW4_3855_MONOMER or MetaCyc_GHW4_4287_MONOMER

446. MNXR38095_i, EC 2.3.1.129
   UDP-N-acetyl-alpha-D-glucosamine(2-) + an (3R)-3-hydroxymyristoyl-[acp] ⇌ UDP-3-O-[(3R)-3-hydroxytetradecanoyl]-N-acetyl-alpha-D-glucosamine + holo-[acyl-carrier protein]  (intracellular)
   Genes: MetaCyc_GHW4_2997_MONOMER